Lysine degradation - Chlamydia trachomatis IU888
KEGG pathway ctra00310
Organism: Chlamydia trachomatis IU888 (Prokaryotes > Bacteria > Chlamydiota > Chlamydia)
Projected from a reference pathway through KEGG orthologs, so not all of it need apply to this organism.
Class: Metabolism > Amino acid metabolism

[Reactions]
* [Dihydrolipoyllysine-residue succinyltransferase] S-glutaryldihydrolipoyllysine => Glutaryl-CoA. Glutaryl-CoA + Enzyme N6-(dihydrolipoyl)lysine <=> CoA + [Dihydrolipoyllysine-residue succinyltransferase] S-glutaryldihydrolipoyllysine (R02571, EC 2.3.1.61). Catalysed by 2-oxoglutarate dehydrogenase E2 component (dihydrolipoamide succinyltransferase): sucB (BN442_0561), sucB_1 (BN442_4041).
* Enzyme N6-(dihydrolipoyl)lysine => Enzyme N6-(lipoyl)lysine. Enzyme N6-(dihydrolipoyl)lysine + NAD+ <=> Enzyme N6-(lipoyl)lysine + NADH + H+ (R07618, EC 1.8.1.4). Catalysed by dihydrolipoyl dehydrogenase: lpdA (BN442_5651).
